A KEGG organism pathway
Organism: Xylella fastidiosa Hib4 (Prokaryotes > Bacteria > other Gammaproteobacteria > Xylella)
Derived from the reference map by orthology, which does not show that the pathway is active here.

Genes:
  XFHB_03265: polysaccharide biosynthesis protein GumD [K13656; EC 2.7.8.31]
  XFHB_03280: glycosyl transferase family 1 [K13657; EC 2.4.1.252]
  XFHB_03295: glycosyl transferase family 1 [K13659; EC 2.4.1.264]
  XFHB_03300: beta-1,4-glucosyltransferase [K13660; EC 2.4.1.-]
  XFHB_03275: acyltransferase [K13663; EC 2.3.1.-]

Name of this pathway: Exopolysaccharide biosynthesis - Xylella fastidiosa Hib4
KEGG pathway xfh00543
Class: Metabolism > Glycan biosynthesis and metabolism

Extracellular polysaccharides or exopolysaccharides (EPS) are diverse macromolecules synthesized by microorganisms and secreted into the surrounding environment. Major parts of biofilms for bacterial communities are formed by exopolysaccharides, such as colonic acid, alginate, Psl polysaccharide, poly-N-acetyl-glucosamine and vibrio polysaccharide. Other examples of EPSs include amylovoran and stewartan in plant-pathogenic bacteria, as well as industrially used xanthan.
